# De Novo Triacylglycerol Biosynthesis TG(22:0/20:3(5Z,8Z,11Z)/20:4(8Z,11Z,14Z,17Z)) (PW135819)

Organism: Mus musculus
Category: Metabolic
Propagated by homology from PW020635

## Reactions among these elements
1. Dihydroxyacetone phosphate + NADH => Glycerol 3-phosphate + NAD; catalyst: Glycerol-3-phosphate dehydrogenase [NAD(+)], cytoplasmic (Gpd1)
2. Docosanoyl-CoA + Glycerol 3-phosphate => Coenzyme A + LysoPA(22:0/0:0); catalyst: Glycerol-3-phosphate acyltransferase (Gpam)
3. LysoPA(22:0/0:0) + Meadoyl-CoA => Coenzyme A + PA(22:0/20:3(5Z,8Z,11Z)); catalyst: 1-Acyl-sn-glycerol-3-phosphate acyltransferase
4. PA(22:0/20:3(5Z,8Z,11Z)) + Water => DG(22:0/20:3(5Z,8Z,11Z)/0:0) + Phosphate; catalyst: Phosphatidate phosphatase
5. DG(22:0/20:3(5Z,8Z,11Z)/0:0) + Eicosatetraenoyl-CoA => TG(22:0/20:3(5Z,8Z,11Z)/20:4(8Z,11Z,14Z,17Z)) + Coenzyme A; catalyst: Diacylglycerol O-acyltransferase

## Proteins
Glycerol-3-phosphate dehydrogenase [NAD(+)], cytoplasmic (Gpd1, P13707)

## Metabolites
Coenzyme A; DG(22:0/20:3(5Z,8Z,11Z)/0:0); Dihydroxyacetone phosphate; Docosanoyl-CoA; Eicosatetraenoyl-CoA; Glycerol 3-phosphate; Hydrogen Ion; LysoPA(22:0/0:0); Meadoyl-CoA; NAD; NADH; PA(22:0/20:3(5Z,8Z,11Z)); Phosphate; TG(22:0/20:3(5Z,8Z,11Z)/20:4(8Z,11Z,14Z,17Z)); Water

## Summary
A triglyceride (TG, triacylglycerol, TAG, or triacylglyceride) is an ester derived from glycerol and three fatty acids. Triglycerides are the main constituents of body fat in humans and other animals, as well as vegetable fat. They are also present in the blood to enable the bidirectional transference of adipose fat and blood glucose from the liver, and are a major component of human skin oils. (Wikipedia) De novo biosynthesis of triglycerides is also known as the phosphatidic acid pathway, and it is mainly associated with the liver and adipose tissue. All membrane-localized enzymes are coloured dark green in the image. First, dihydroxyacetone phosphate (or glycerone phosphate) from glycolysis is used by the cytosolic enzyme glycerol-3-phosphate dehydrogenase [NAD(+)] to synthesize sn-glycerol 3-phosphate. Second, the mitochondrial outer membrane enzyme glycerol-3-phosphate acyltransferase esterifies an acyl-group to the sn-1 position of sn-glycerol 3-phosphate to form 1-acyl-sn-glycerol 3-phosphate (lysophosphatidic acid or LPA). The next three steps are localized to the endoplasmic reticulum membrane. The enzyme 1-acyl-sn-glycerol-3-phosphate acyltransferase converts LPA into phosphatidic acid (1,2-diacyl-sn-glycerol 3-phosphate) by esterifying an acyl-group to the sn-2 position of the glycerol backbone. Next, magnesium-dependent phosphatidate phosphatase catalyzes the conversion of phosphatidic acid into diacylglycerol. Last, the enzyme diacylglycerol O-acyltransferase synthesizes triacylglycerol from diacylglycerol and a fatty acyl-CoA.